2,4-dichlorotoluene degradation in an organism or community that the file does not name
Subsystem of Oscillatoria-nigro-viridis (paromita98/RECONSTRUCTION-OF-GENOME-SCALE-METABOLIC-MODEL), a genome-scale metabolic model of an organism or community that the file does not name. It holds 11 reactions.

1. 2-Chloro-2,5-dihydro-5-oxofuran-2-acetate lyase (decyclizing) (rxn02970_c0), EC 5.5.1.7
   2-Chloro-5-oxo-2,5-dihydrofuran-2-acetate ⇌ H+ + 3-Chloro-cis,cis-muconate  (cytosol)

2. rxn06910 (rxn06910_c0), EC 5.5.1.7
   3-Chloro-cis,cis-muconate ⇌ 4-Carboxymethylenebut-2-en-4-olide + Cl-  (cytosol)

3. rxn03693 (rxn03693_c0), EC 5.5.1.7
   Cl- + trans-2-Chlorodienelactone ⇌ 2,5-Dichloro-cis,cis-muconate  (cytosol)

4. 2-chloro-2,5-dihydro-5-oxofuran-2-acetate lyase (rxn04649_c0), EC 5.5.1.7
   2,3,5-Trichloro-cis,cis-muconate ⇌ Cl- + 2,5-Dichloro-carboxymethylenebut-2-en-4-olide  (cytosol)

5. 2-chloro-2,5-dihydro-5-oxofuran-2-acetate lyase (decyclizing) (rxn07169_c0), EC 5.5.1.7
   2-Chloro-cis,cis-muconate ⇌ Cl- + trans-4-Carboxymethylenebut-2-en-4-olide  (cytosol)

6. 2,3,5-trichlorodienelactone lyase (decyclizing) (rxn15997_c0), EC 5.5.1.7
   Tetrachloro-cis,cis-muconate ⇌ Cl- + 2,3,5-Trichlorodienelactone  (cytosol)

7. chloromuconate cycloisomerase (rxn16079_c0), EC 5.5.1.7
   3,5-Dichloro-2-methylmuconolactone ⇌ H+ + Cl- + 3-Chloro-2-methyldienelactone  (cytosol)

8. chloromuconate cycloisomerase (rxn16083_c0), EC 5.5.1.7
   3,5-Dichloro-2-methylmuconate ⇌ Cl- + 2-Chloro-5-methyl-cis-dienelactone  (cytosol)

9. 4-Methylmuconolactone lyase (decyclizing) (rxn03612_c0), EC 5.5.1.7
   4-Methylmuconolactone ⇌ H+ + 3-Methyl-cis,cis-muconate  (cytosol)

10. 5-fluoromuconolactone lyase (decyclizing) (rxn07907_c0), EC 5.5.1.7
   H+ + 2-Fluoro-cis,cis-muconate → 5-Fluoromuconolactone  (cytosol)

11. chloromuconate chloromuconate (rxn16077_c0), EC 5.5.1.7
   H+ + 3,5-Dichloro-2-methylmuconate ⇌ 3,5-Dichloro-2-methylmuconolactone  (cytosol)